pcm.v1 (emilpaulitz/PCM): Starch and sucrose metabolism,
Organism: Arabidopsis thaliana
3 reactions and 1 gene.

reaction | equation | compartment | EC | gene rule | PMID
R00028: maltose glucohydrolase | H2O, water + Maltose → 2 Glucose | chloroplast | 3.2.1.20 | - | -
R00951: ADP-glucose glucose-1-phosphohydrolase | H2O, water + ADP-Glucose → Adenosine 5-monophosphate + 2 H+, proton + Glucose 1-phosphate | chloroplast | - | NUDX14 [At4g11980] | -
R01718: isomaltose 6-alpha-D-glucanohydrolase | H2O, water + Isomaltose → Glucose + alpha-D-Glucose | chloroplast | - | - | -